GCA_051201525.1 (dienerlab/2026_strain_course): mono-trans, poly-cis decaprenyl phosphate biosynthesis
Organism: an organism or community that the file does not name
3 reactions and 1 gene.

reaction | equation | compartment | EC | gene rule | PMID
Isopentenyl-diphosphate delta3-delta2-isomerase | Isopentenyldiphosphate <-> DMAPP | cytosol | 5.3.3.2 | - | -
Dimethylallyl-diphosphate:isopentenyl-diphosphate | Isopentenyldiphosphate + DMAPP <-> PPi + H+ + Geranyldiphosphate | cytosol | 2.5.1.1 | CP170812_1_1713 | -
Isopentenyl phosphate isomerase | Isopentenyl phosphate <-> DMAP | cytosol | 5.3.3.2 | - | -